Cardiolipin Biosynthesis CL(16:0/22:5(7Z,10Z,13Z,16Z,19Z)/18:2(9Z,12Z)/22:5(7Z,10Z,13Z,16Z,19Z)) (SMP0092892, PW093913)

Organism: Rattus norvegicus
Category: Metabolic

Summary
Cardiolipin (CL) is an important component of the inner mitochondrial membrane where it constitutes about 20% of the total lipid composition. It is essential for the optimal function of numerous enzymes that are involved in mitochondrial energy metabolism (Wikipedia). Cardiolipin biosynthesis occurs mainly in the mitochondria, but there also exists an alternative synthesis route for CDP-diacylglycerol that takes place in the endoplasmic reticulum. This second route may supplement this pathway. All membrane-localized enzymes are coloured dark green in the image. First, dihydroxyacetone phosphate (or glycerone phosphate) from glycolysis is used by the cytosolic enzyme glycerol-3-phosphate dehydrogenase [NAD(+)] to synthesize sn-glycerol 3-phosphate. Second, the mitochondrial outer membrane enzyme glycerol-3-phosphate acyltransferase esterifies an acyl-group to the sn-1 position of sn-glycerol 3-phosphate to form 1-acyl-sn-glycerol 3-phosphate (lysophosphatidic acid or LPA). Third, the enzyme 1-acyl-sn-glycerol-3-phosphate acyltransferase converts LPA into phosphatidic acid (PA or 1,2-diacyl-sn-glycerol 3-phosphate) by esterifying an acyl-group to the sn-2 position of the glycerol backbone. PA is then transferred to the inner mitochondrial membrane to continue cardiolipin synthesis. Fourth, magnesium-dependent phosphatidate cytidylyltransferase catalyzes the conversion of PA into CDP-diacylglycerol. Fifth, CDP-diacylglycerol--glycerol-3-phosphate 3-phosphatidyltransferase synthesizes phosphatidylglycerophosphate (PGP). Sixth, phosphatidylglycerophosphatase and protein-tyrosine phosphatase dephosphorylates PGP to form phosphatidylglycerol (PG). Last, cardiolipin synthase catalyzes the synthesis of cardiolipin by transferring a phosphatidyl group from a second CDP-diacylglycerol to PG. It requires a divalent metal cation cofactor.

Proteins
Phosphatidate cytidylyltransferase (Cds2, G3V8W2); Phosphatidylglycerophosphatase and protein-tyrosine phosphatase 1 (Ptpmt1, G3V7B6); CDP-diacylglycerol--glycerol-3-phosphate 3-phosphatidyltransferase (Pgs1, D4A5W8); Cardiolipin synthase (CMP-forming) (Crls1, Q5U2V5); Glycerol-3-phosphate dehydrogenase [NAD(+)] (Gpd1l, D3ZAP9); Glycerol-3-phosphate acyltransferase 2, mitochondrial (Gpat2, D3ZI76); 1-acylglycerol-3-phosphate O-acyltransferase 1

Metabolites
CDP-DG(16:0/22:5(7Z,10Z,13Z,16Z,19Z)); CDP-DG(18:2(9Z,12Z)/22:5(7Z,10Z,13Z,16Z,19Z)); CL(16:0/22:5(7Z,10Z,13Z,16Z,19Z)/18:2(9Z,12Z)/22:5(7Z,10Z,13Z,16Z,19Z)); Clupanodonoyl-CoA; Coenzyme A; Cytidine monophosphate; Cytidine triphosphate; Dihydroxyacetone phosphate; Glycerol 3-phosphate; Hydrogen Ion; LPA(16:0/0:0); NAD; NADH; PA(16:0/22:5(7Z,10Z,13Z,16Z,19Z)); PG(16:0/22:5(7Z,10Z,13Z,16Z,19Z)); PGP(16:0/22:5(7Z,10Z,13Z,16Z,19Z)); Palmityl-CoA; Phosphate; Pyrophosphate; Water

Steps
1. NADH + Dihydroxyacetone phosphate + Hydrogen Ion => NAD + Glycerol 3-phosphate; enzyme: Glycerol-3-phosphate dehydrogenase [NAD(+)], cytoplasmic (Gpd1l)
2. Palmityl-CoA + Glycerol 3-phosphate => Coenzyme A + LPA(16:0/0:0); enzyme: Glycerol-3-phosphate acyltransferase 2, mitochondrial (Gpat2)
3. Clupanodonoyl-CoA + LPA(16:0/0:0) => Coenzyme A + PA(16:0/22:5(7Z,10Z,13Z,16Z,19Z)); enzyme: 1-acylglycerol-3-phosphate O-acyltransferase 1
4. Transport: PA(16:0/22:5(7Z,10Z,13Z,16Z,19Z)) [Mitochondrial Outer Membrane] => PA(16:0/22:5(7Z,10Z,13Z,16Z,19Z)) [Mitochondrial Inner Membrane]
5. PA(16:0/22:5(7Z,10Z,13Z,16Z,19Z)) + Cytidine triphosphate => CDP-DG(16:0/22:5(7Z,10Z,13Z,16Z,19Z)) + Pyrophosphate; enzyme: Phosphatidate cytidylyltransferase (Cds2); EC 2.7.7.41
6. CDP-DG(16:0/22:5(7Z,10Z,13Z,16Z,19Z)) + Glycerol 3-phosphate => Cytidine monophosphate + PGP(16:0/22:5(7Z,10Z,13Z,16Z,19Z)); enzyme: CDP-diacylglycerol--glycerol-3-phosphate 3-phosphatidyltransferase (Pgs1); EC 2.7.8.5
7. Water + PGP(16:0/22:5(7Z,10Z,13Z,16Z,19Z)) => PG(16:0/22:5(7Z,10Z,13Z,16Z,19Z)) + Phosphate; enzyme: Phosphatidylglycerophosphatase and protein-tyrosine phosphatase 1 (Ptpmt1)
8. CDP-DG(18:2(9Z,12Z)/22:5(7Z,10Z,13Z,16Z,19Z)) + PG(16:0/22:5(7Z,10Z,13Z,16Z,19Z)) => Cytidine monophosphate + CL(16:0/22:5(7Z,10Z,13Z,16Z,19Z)/18:2(9Z,12Z)/22:5(7Z,10Z,13Z,16Z,19Z)); enzyme: Cardiolipin synthase (CMP-forming) (Crls1)

Linked pathways
Glycolysis via Dihydroxyacetone phosphate